Cardiolipin Biosynthesis CL(22:5(7Z,10Z,13Z,16Z,19Z)/16:0/22:5(7Z,10Z,13Z,16Z,19Z)/18:1(11Z)) (SMP0080239, PW081255)

Organism: Bos taurus
Category: Metabolic

Description:
Cardiolipin (CL) is an important component of the inner mitochondrial membrane where it constitutes about 20% of the total lipid composition. It is essential for the optimal function of numerous enzymes that are involved in mitochondrial energy metabolism. (Wikipedia) Cardiolipin biosynthesis occurs mainly in the mitochondria, but there also exists an alternative synthesis route for CDP-diacylglycerol that takes place in the endoplasmic reticulum. This second route may supplement this pathway. All membrane-localized enzymes are coloured dark green in the image. First, dihydroxyacetone phosphate (or glycerone phosphate) from glycolysis is used by the cytosolic enzyme glycerol-3-phosphate dehydrogenase [NAD(+)] to synthesize sn-glycerol 3-phosphate. Second, the mitochondrial outer membrane enzyme glycerol-3-phosphate acyltransferase esterifies an acyl-group to the sn-1 position of sn-glycerol 3-phosphate to form 1-acyl-sn-glycerol 3-phosphate (lysophosphatidic acid or LPA). Third, the enzyme 1-acyl-sn-glycerol-3-phosphate acyltransferase converts LPA into phosphatidic acid (PA or 1,2-diacyl-sn-glycerol 3-phosphate) by esterifying an acyl-group to the sn-2 position of the glycerol backbone. PA is then transferred to the inner mitochondrial membrane to continue cardiolipin synthesis. Fourth, magnesium-dependent phosphatidate cytidylyltransferase catalyzes the conversion of PA into CDP-diacylglycerol. Fifth, CDP-diacylglycerol--glycerol-3-phosphate 3-phosphatidyltransferase synthesizes phosphatidylglycerophosphate (PGP). Sixth, phosphatidylglycerophosphatase and protein-tyrosine phosphatase dephosphorylates PGP to form phosphatidylglycerol (PG). Last, cardiolipin synthase catalyzes the synthesis of cardiolipin by transferring a phosphatidyl group from a second CDP-diacylglycerol to PG. It requires a divalent metal cation cofactor.

Proteins:
Glycerol-3-phosphate dehydrogenase [NAD(+)], cytoplasmic (GPD1, Q5EA88); Phosphatidate cytidylyltransferase 2 (CDS2, A0JNC1); Dihydroxyacetone phosphate acyltransferase (GNPAT, A4IF87); CDP-diacylglycerol--glycerol-3-phosphate 3-phosphatidyltransferase, mitochondrial (PGS1, Q2KJ28); CRLS1 protein (CRLS1, A5PJS7); Protein tyrosine phosphatase, mitochondrial 1 (PTPMT1, Q2NKZ7); 1-acyl-sn-glycerol-3-phosphate acyltransferase delta (AGPAT4, Q5E9R2)

Metabolites:
CDP-DG(22:5(7Z,10Z,13Z,16Z,19Z)/16:0); CDP-DG(22:5(7Z,10Z,13Z,16Z,19Z)/18:1(11Z)); CL(22:5(7Z,10Z,13Z,16Z,19Z)/16:0/22:5(7Z,10Z,13Z,16Z,19Z)/18:1(11Z)); Clupanodonoyl-CoA; Coenzyme A; Cytidine monophosphate; Cytidine triphosphate; Dihydroxyacetone phosphate; Glycerol 3-phosphate; Hydrogen Ion; LPA(22:5(7Z,10Z,13Z,16Z,19Z)/0:0); NAD; NADH; PA(22:5(7Z,10Z,13Z,16Z,19Z)/16:0); PG(22:5(7Z,10Z,13Z,16Z,19Z)/16:0); PGP(22:5(7Z,10Z,13Z,16Z,19Z)/16:0); Palmityl-CoA; Phosphate; Pyrophosphate; Water

Reactions and transport:
1. NADH + Dihydroxyacetone phosphate + Hydrogen Ion => NAD + Glycerol 3-phosphate; catalyst: Glycerol-3-phosphate dehydrogenase [NAD(+)], cytoplasmic (GPD1)
2. Clupanodonoyl-CoA + Glycerol 3-phosphate => Coenzyme A + LPA(22:5(7Z,10Z,13Z,16Z,19Z)/0:0); catalyst: Dihydroxyacetone phosphate acyltransferase (GNPAT)
3. Palmityl-CoA + LPA(22:5(7Z,10Z,13Z,16Z,19Z)/0:0) => Coenzyme A + PA(22:5(7Z,10Z,13Z,16Z,19Z)/16:0); catalyst: 1-acyl-sn-glycerol-3-phosphate acyltransferase delta (AGPAT4)
4. Transport: PA(22:5(7Z,10Z,13Z,16Z,19Z)/16:0) [Mitochondrial Outer Membrane] => PA(22:5(7Z,10Z,13Z,16Z,19Z)/16:0) [Mitochondrial Inner Membrane]
5. Cytidine triphosphate + PA(22:5(7Z,10Z,13Z,16Z,19Z)/16:0) => Pyrophosphate + CDP-DG(22:5(7Z,10Z,13Z,16Z,19Z)/16:0); catalyst: Phosphatidate cytidylyltransferase 2 (CDS2); EC 2.7.7.41
6. Glycerol 3-phosphate + CDP-DG(22:5(7Z,10Z,13Z,16Z,19Z)/16:0) => Cytidine monophosphate + PGP(22:5(7Z,10Z,13Z,16Z,19Z)/16:0); catalyst: CDP-diacylglycerol--glycerol-3-phosphate 3-phosphatidyltransferase, mitochondrial (PGS1); EC 2.7.8.5
7. PGP(22:5(7Z,10Z,13Z,16Z,19Z)/16:0) + Water => PG(22:5(7Z,10Z,13Z,16Z,19Z)/16:0) + Phosphate; catalyst: Protein tyrosine phosphatase, mitochondrial 1 (PTPMT1)
8. PG(22:5(7Z,10Z,13Z,16Z,19Z)/16:0) + CDP-DG(22:5(7Z,10Z,13Z,16Z,19Z)/18:1(11Z)) => Cytidine monophosphate + CL(22:5(7Z,10Z,13Z,16Z,19Z)/16:0/22:5(7Z,10Z,13Z,16Z,19Z)/18:1(11Z)); catalyst: CRLS1 protein (CRLS1)

Linked pathways:
Glycolysis via Dihydroxyacetone phosphate